Pentose phosphate pathway in an organism or community that the file does not name
Subsystem of GCF_000010185_Fm (hariszaf/metabolic_toy_model), a genome-scale metabolic model of an organism or community that the file does not name. It holds 9 reactions and 8 genes.
The model file names no subsystems; reactions are grouped by the subsystem or pathway that their identifiers have in BiGG, VMH, KEGG or MetaCyc, so a group may be only a fragment of its pathway.

reaction | equation | compartment | EC | gene rule | PMID
EDA: 2-dehydro-3-deoxy-phosphogluconate aldolase | 2-Dehydro-3-deoxy-D-gluconate 6-phosphate → Glyceraldehyde 3-phosphate + Pyruvate | cytosol | 4.1.2.14, 4.1.2.55 | - | -
TALA: Transaldolase | Glyceraldehyde 3-phosphate + Sedoheptulose 7-phosphate ⇌ D-Erythrose 4-phosphate + D-Fructose 6-phosphate | cytosol | 2.2.1.2 | NC_010376_1_1555 | -
TKT2: Transketolase | D-Erythrose 4-phosphate + D-Xylulose 5-phosphate ⇌ D-Fructose 6-phosphate + Glyceraldehyde 3-phosphate | cytosol | 2.2.1.1 | NC_010376_1_805 | -
TKT1: Transketolase | Alpha-D-Ribose 5-phosphate + D-Xylulose 5-phosphate ⇌ Glyceraldehyde 3-phosphate + Sedoheptulose 7-phosphate | cytosol | 2.2.1.1 | NC_010376_1_805 | -
PFK_3: Phosphofructokinase (s7p) | ATP + Sedoheptulose 7-phosphate → ADP + H+ + Sedoheptulose 1,7-bisphosphate | cytosol | 2.7.1.11 | NC_010376_1_1009 or NC_010376_1_492 | -
SBP: Sedoheptulose-bisphosphatase | H2O + Sedoheptulose 1,7-bisphosphate → Phosphate + Sedoheptulose 7-phosphate | cytosol | 3.1.3.11, 3.1.3.37 | NC_010376_1_516 | -
G6PI: Glucose 6 phosphate isomerase | D-Glucose 6-phosphate ⇌ Beta D glucose 6 phosphate | cytosol | 5.1.3.15, 5.3.1.9 | NC_010376_1_290 | -
RPI: Ribose-5-phosphate isomerase | Alpha-D-Ribose 5-phosphate ⇌ D-Ribulose 5-phosphate | cytosol | 5.3.1.6 | NC_010376_1_350 | -
RPE: Ribulose 5-phosphate 3-epimerase | D-Ribulose 5-phosphate ⇌ D-Xylulose 5-phosphate | cytosol | 5.1.3.1 | NC_010376_1_678 | -